One subsystem of KBase model GCF_000008025.1, a genome-scale metabolic model of Wolbachia endosymbiont of Drosophila melanogaster: 8 reactions and 4 genes.
The model file names no subsystems; reactions are grouped by the subsystem or pathway that their identifiers have in BiGG, VMH, KEGG or MetaCyc, so a group may be only a fragment of its pathway.

1. rxn03012, EC 3.5.99.-
   L-2-Amino-6-oxopimelate → H2O + H+ + tetrahydrodipicolinate  (cytosol)
   KEGG R04336

2. Succinyl-CoA:2,3,4,5-tetrahydropyridine-2,6-dicarboxylate N-succinyltransferase, EC 2.3.1.117
   CoA + N-Succinyl-L-2-amino-6-oxopimelate → H2O + Succinyl-CoA + tetrahydrodipicolinate  (cytosol)
   Genes: WD_RS03235
   KEGG R04365

3. N-Succinyl-LL-2,6-diaminoheptanedioate amidohydrolase, EC 3.5.1.18
   H2O + N-Succinyl-L-2,6-diaminopimelate ⇌ Succinate + LL-2,6-Diaminopimelate  (cytosol)
   Genes: WD_RS03570
   KEGG R02734

4. LL-2,6-Diaminoheptanedioate 2-epimerase, EC 5.1.1.7
   LL-2,6-Diaminopimelate ⇌ meso-2,6-Diaminopimelate  (cytosol)
   Genes: WD_RS05475
   KEGG R02735

5. UDP-N-acetylmuramoyl-L-alanyl-D-glutamate:(L)-meso-2,6-diaminoheptanedioate gamma-ligase (ADP-forming), EC 6.3.2.13
   ATP + meso-2,6-Diaminopimelate + UDP-N-acetylmuramoyl-L-alanyl-D-glutamate → ADP + Phosphate + H+ + UDP-N-acetylmuramoyl-L-alanyl-D-gamma-glutamyl-meso-2-6-diaminopimelate  (cytosol)
   Genes: WD_RS04165
   KEGG R02788

6. UDP-N-acetylmuramoyl-L-alanyl-D-glutamyl-meso-2,6-diaminoheptanedioate:D-alanyl-D-alanine ligase(ADP-forming), EC 6.3.2.10, 6.3.2.15
   ATP + Ala-Ala + UDP-N-acetylmuramoyl-L-alanyl-D-gamma-glutamyl-meso-2-6-diaminopimelate → ADP + Phosphate + H+ + UDP-N-acetylmuramoyl-L-alanyl-D-glutamyl-6-carboxy-L-lysyl-D-alanyl- D-alanine  (cytosol)
   KEGG R04617

7. meso-2,6-diaminoheptanedioate carboxy-lyase (L-lysine-forming), EC 4.1.1.20
   H+ + meso-2,6-Diaminopimelate → CO2 + L-Lysine  (cytosol)
   KEGG R00451

8. 2,3,4,5-Tetrahydrodipicolinate:NADP+ oxidoreductase, EC 1.3.1.26
   NADPH + H+ + Dihydrodipicolinate → NADP + tetrahydrodipicolinate  (cytosol)
   KEGG R04199

Subsystem: Lysine biosynthesis